Pathway: Metabolic pathways - Mycolicibacterium smegmatis INHR2 (part 8 of 10)
KEGG pathway msh01100
Organism: Mycolicibacterium smegmatis INHR2 (Prokaryotes > Bacteria > Actinomycetota > Mycolicibacterium)
Projected from a reference pathway through KEGG orthologs, so not all of it need apply to this organism.

## Further reactions
1-(5'-Phosphoribosyl)-5-amino-4-imidazolecarboxamide <=> 5-Amino-4-imidazolecarboxyamide. 1-(5'-Phosphoribosyl)-5-amino-4-imidazolecarboxamide + Diphosphate <=> 5-Amino-4-imidazolecarboxyamide + 5-Phospho-alpha-D-ribose 1-diphosphate (R04378, EC 2.4.2.7). Catalysed by adenine phosphoribosyltransferase: LI98_14760.
Inosine <=> Hypoxanthine. Inosine + H2O <=> Hypoxanthine + D-Ribose (R01770, EC 3.2.2.1). Catalysed by purine nucleosidase: LI98_08105.
Hypoxanthine <=> Deoxyinosine. Deoxyinosine + Orthophosphate <=> Hypoxanthine + 2-Deoxy-D-ribose 1-phosphate (R02748, EC 2.4.2.1). Catalysed by purine-nucleoside phosphorylase: LI98_08495.
IMP <=> Hypoxanthine. IMP + Diphosphate <=> Hypoxanthine + 5-Phospho-alpha-D-ribose 1-diphosphate (R01132, EC 2.4.2.8). Catalysed by hypoxanthine phosphoribosyltransferase: LI98_30225.
IMP <=> GMP. IMP + Ammonia + NADP+ <=> GMP + NADPH + H+ (R01134, EC 1.7.1.7). Catalysed by GMP reductase: LI98_18075.
Dimethylallyl diphosphate <=> tRNA containing 6-isopentenyladenosine. Dimethylallyl diphosphate + tRNA adenine <=> Diphosphate + tRNA containing 6-isopentenyladenosine (R01122, EC 2.5.1.75). Catalysed by tRNA dimethylallyltransferase: LI98_13605.
3-Methyl-2-oxobutanoic acid <=> L-Valine. L-Valine + Pyruvate <=> 3-Methyl-2-oxobutanoic acid + L-Alanine (R01215, EC 2.6.1.66). Catalysed by alanine-synthesizing transaminase: LI98_03415.
3-Methyl-2-oxobutanoic acid <=> [Dihydrolipoyllysine-residue (2-methylpropanoyl)transferase] S-(2-methylpropanoyl)dihydrolipoyllysine. 3-Methyl-2-oxobutanoic acid + Enzyme N6-(lipoyl)lysine <=> [Dihydrolipoyllysine-residue (2-methylpropanoyl)transferase] S-(2-methylpropanoyl)dihydrolipoyllysine + CO2 (R01701, EC 1.2.4.4). Catalysed by 2-oxoisovalerate dehydrogenase E1 component subunit alpha: LI98_23310; 2-oxoisovalerate dehydrogenase E1 component subunit beta: LI98_23305; 2-oxoisovalerate dehydrogenase E1 component: LI98_12285.
2-Oxobutanoate <=> 2-(alpha-Hydroxypropyl)thiamine diphosphate. 2-Oxobutanoate + Thiamin diphosphate <=> 2-(alpha-Hydroxypropyl)thiamine diphosphate + CO2 (R10996, EC 1.2.4.4). Catalysed by 2-oxoisovalerate dehydrogenase E1 component subunit alpha: LI98_23310; 2-oxoisovalerate dehydrogenase E1 component subunit beta: LI98_23305; 2-oxoisovalerate dehydrogenase E1 component: LI98_12285.
2-(alpha-Hydroxypropyl)thiamine diphosphate <=> Enzyme N6-(S-propyldihydrolipoyl)lysine. 2-(alpha-Hydroxypropyl)thiamine diphosphate + Enzyme N6-(lipoyl)lysine <=> Enzyme N6-(S-propyldihydrolipoyl)lysine + Thiamin diphosphate (R10997, EC 1.2.4.4). Catalysed by 2-oxoisovalerate dehydrogenase E1 component subunit alpha: LI98_23310; 2-oxoisovalerate dehydrogenase E1 component subunit beta: LI98_23305; 2-oxoisovalerate dehydrogenase E1 component: LI98_12285.
(S)-3-Methyl-2-oxopentanoic acid <=> [Dihydrolipoyllysine-residue (2-methylpropanoyl)transferase] S-(2-methylbutanoyl)dihydrolipoyllysine. (S)-3-Methyl-2-oxopentanoic acid + Enzyme N6-(lipoyl)lysine <=> [Dihydrolipoyllysine-residue (2-methylpropanoyl)transferase] S-(2-methylbutanoyl)dihydrolipoyllysine + CO2 (R04225, EC 1.2.4.4). Catalysed by 2-oxoisovalerate dehydrogenase E1 component subunit alpha: LI98_23310; 2-oxoisovalerate dehydrogenase E1 component subunit beta: LI98_23305; 2-oxoisovalerate dehydrogenase E1 component: LI98_12285.
(S)-2-Methylbutanoyl-CoA <=> [Dihydrolipoyllysine-residue (2-methylpropanoyl)transferase] S-(2-methylbutanoyl)dihydrolipoyllysine. (S)-2-Methylbutanoyl-CoA + Enzyme N6-(dihydrolipoyl)lysine <=> CoA + [Dihydrolipoyllysine-residue (2-methylpropanoyl)transferase] S-(2-methylbutanoyl)dihydrolipoyllysine (R03174, EC 2.3.1.168). Catalysed by 2-oxoisovalerate dehydrogenase E2 component (dihydrolipoyl transacylase): LI98_23300.
alpha-D-Glucose <=> D-Fructose (R00878, EC 5.3.1.5). Catalysed by xylose isomerase: LI98_29780.
D-Fructose <=> D-Fructose 6-phosphate. ATP + D-Fructose <=> ADP + D-Fructose 6-phosphate (R00760, EC 2.7.1.4). Catalysed by fructokinase: LI98_27590.
D-Fructose 1-phosphate <=> Glycerone phosphate. D-Fructose 1-phosphate <=> Glycerone phosphate + D-Glyceraldehyde (R02568, EC 4.1.2.13). Catalysed by fructose-bisphosphate aldolase, class I: LI98_17460; fructose-bisphosphate aldolase, class II: LI98_03735, LI98_06855.
D-Fructose 1-phosphate <=> D-Fructose 1,6-bisphosphate. ATP + D-Fructose 1-phosphate <=> ADP + D-Fructose 1,6-bisphosphate (R13203, EC 2.7.1.56). Catalysed by 1-phosphofructokinase: LI98_00435, LI98_06870.
D-Fructose <=> D-Fructose 1-phosphate. Protein N(pi)-phospho-L-histidine + D-Fructose <=> Protein histidine + D-Fructose 1-phosphate (R03232, EC 2.7.1.202). Catalysed by fructose PTS system EIIBC or EIIC component: LI98_00430.
alpha-D-Glucose <=> beta-D-Glucose (R01602, EC 5.1.3.3). Catalysed by aldose 1-epimerase: LI98_03565.
beta-D-Glucose <=> beta-D-Glucose 6-phosphate. ATP + beta-D-Glucose <=> ADP + beta-D-Glucose 6-phosphate (R01600, EC 2.7.1.2). Catalysed by glucokinase: LI98_06795.
beta-D-Glucose <=> beta-D-Glucose 6-phosphate. Polyphosphate + beta-D-Glucose <=> Polyphosphate + beta-D-Glucose 6-phosphate (R02187, EC 2.7.1.63). Catalysed by polyphosphate glucokinase: LI98_13730.
alpha-D-Glucose 6-phosphate <=> alpha-D-Glucose. Protein N(pi)-phospho-L-histidine + D-Glucose <=> Protein histidine + alpha-D-Glucose 6-phosphate (R02738, EC 2.7.1.199). Catalysed by sugar PTS system EIIA component: LI98_10550.
CTP <=> CMP. CTP + H2O <=> CMP + Diphosphate (R00515, EC 3.6.1.9, 3.6.1.-). Catalysed by nucleoside triphosphate diphosphatase: LI98_26805; nucleoside triphosphate pyrophosphatase: LI98_09030.
CMP <=> Cytidine. CMP + H2O <=> Cytidine + Orthophosphate (R00511, EC 3.1.3.5). Catalysed by 5'-nucleotidase: LI98_12200; 5'/3'-nucleotidase: LI98_33710.
Cytidine <=> Uridine. Cytidine + H2O <=> Uridine + Ammonia (R01878, EC 3.5.4.5). Catalysed by cytidine deaminase: LI98_08360.
Uracil <=> Cytosine. Cytosine + H2O <=> Uracil + Ammonia (R00974, EC 3.5.4.1). Catalysed by cytosine/creatinine deaminase: LI98_23185.
CDP <=> CMP. ATP + CMP <=> ADP + CDP (R00512, EC 2.7.4.25). Catalysed by CMP/dCMP kinase: LI98_18585.
dCTP <=> dUTP. dCTP + H2O <=> dUTP + Ammonia (R02325, EC 3.5.4.13). Catalysed by dCTP deaminase: LI98_03365.
dUDP <=> dUMP. ATP + dUMP <=> ADP + dUDP (R02098, EC 2.7.4.9). Catalysed by dTMP kinase: LI98_09350.
Cadaverine <=> 5-Aminopentanal. Cadaverine + H2O + Oxygen <=> 5-Aminopentanal + Ammonia + Hydrogen peroxide (R06740, EC 1.4.3.21). Catalysed by primary-amine oxidase: tynA (LI98_12580), LI98_19120.
L-Serine <=> Dehydroalanine. L-Serine <=> Dehydroalanine + H2O (R00590, EC 4.3.1.17). Catalysed by L-serine dehydratase: LI98_17125.
L-Serine <=> L-Cysteine. L-Serine + Hydrogen sulfide <=> L-Cysteine + H2O (R00891, EC 4.2.1.22). Catalysed by cystathionine beta-synthase: LI98_26070.
L-Serine <=> 5,10-Methylenetetrahydromethanopterin. L-Serine + 5,6,7,8-Tetrahydromethanopterin <=> 5,10-Methylenetetrahydromethanopterin + Glycine + H2O (R09099, EC 2.1.2.1). Catalysed by glycine hydroxymethyltransferase: LI98_25970.
D-Glycerate <=> 2-Hydroxy-3-oxopropanoate. D-Glycerate + NAD+ <=> 2-Hydroxy-3-oxopropanoate + NADH + H+ (R01745, EC 1.1.1.60). Catalysed by 2-hydroxy-3-oxopropionate reductase: LI98_27080.
D-Glycerate <=> 2-Hydroxy-3-oxopropanoate. D-Glycerate + NADP+ <=> 2-Hydroxy-3-oxopropanoate + NADPH + H+ (R01747, EC 1.1.1.60). Catalysed by 2-hydroxy-3-oxopropionate reductase: LI98_27080.
Chitobiose <=> N-Acetyl-D-glucosamine. Chitobiose + H2O <=> 2 N-Acetyl-D-glucosamine (R00022, EC 3.2.1.52). Catalysed by beta-N-acetylhexosaminidase: LI98_01805.
Uroporphyrinogen I <=> Coproporphyrinogen I. Uroporphyrinogen I <=> Coproporphyrinogen I + 4 CO2 (R04972, EC 4.1.1.37). Catalysed by uroporphyrinogen decarboxylase: LI98_13830.
Protoporphyrin <=> Magnesium protoporphyrin. ATP + Protoporphyrin + Magnesium cation + H2O <=> ADP + Orthophosphate + Magnesium protoporphyrin + 2 H+ (R03877, EC 6.6.1.1). Catalysed by magnesium chelatase subunit D: LI98_13020; magnesium chelatase subunit I: LI98_27260.
Heme <=> Heme O. Heme + H2O + trans,trans-Farnesyl diphosphate <=> Heme O + Diphosphate (R07411, EC 2.5.1.141). Catalysed by heme o synthase: LI98_15455.
Heme O <=> Heme A. Heme O + H2O + 2 Acceptor <=> Heme A + 2 Reduced acceptor (R07412, EC 1.17.99.9). Catalysed by heme a synthase: LI98_15515.
Hydroxyproline <=> L-1-Pyrroline-3-hydroxy-5-carboxylate. Hydroxyproline + NAD+ <=> L-1-Pyrroline-3-hydroxy-5-carboxylate + NADH + H+ (R03291, EC 1.5.1.2). Catalysed by pyrroline-5-carboxylate reductase: LI98_04680.
Hydroxyproline <=> L-1-Pyrroline-3-hydroxy-5-carboxylate. Hydroxyproline + NADP+ <=> L-1-Pyrroline-3-hydroxy-5-carboxylate + NADPH + H+ (R03293, EC 1.5.1.2). Catalysed by pyrroline-5-carboxylate reductase: LI98_04680.
alpha-D-Ribose 1-phosphate <=> D-Ribose 5-phosphate (R01057, EC 5.4.2.2). Catalysed by phosphoglucomutase: LI98_10640.
UMP <=> UTP. UTP + H2O <=> UMP + Diphosphate (R00662, EC 3.6.1.9, 3.6.1.-). Catalysed by nucleoside triphosphate diphosphatase: LI98_26805; nucleoside triphosphate pyrophosphatase: LI98_09030.
UMP <=> Uridine. UMP + H2O <=> Uridine + Orthophosphate (R00963, EC 3.1.3.5). Catalysed by 5'-nucleotidase: LI98_12200; 5'/3'-nucleotidase: LI98_33710.
UMP <=> Uracil. UMP + Diphosphate <=> Uracil + 5-Phospho-alpha-D-ribose 1-diphosphate (R00966, EC 2.4.2.9). Catalysed by uracil phosphoribosyltransferase: LI98_08460, LI98_17290; pyrimidine operon attenuation protein / uracil phosphoribosyltransferase: LI98_15150.
Thiamin diphosphate <=> Thiamin monophosphate. Thiamin diphosphate + H2O <=> Thiamin monophosphate + Orthophosphate (R00615, EC 3.6.1.-). Catalysed by ribosome biogenesis GTPase / thiamine phosphate phosphatase: LI98_09430.
Thiamin diphosphate <=> Thiamin triphosphate. Thiamin diphosphate + ADP <=> Thiamin triphosphate + AMP (R11319, EC 2.7.4.3). Catalysed by adenylate kinase: LI98_07415.
Inositol 1-phosphate <=> myo-Inositol. Inositol 1-phosphate + H2O <=> myo-Inositol + Orthophosphate (R01185, EC 3.1.3.25). Catalysed by myo-inositol-1(or 4)-monophosphatase: LI98_13735, LI98_15505, LI98_15970.
myo-Inositol <=> 2,4,6/3,5-Pentahydroxycyclohexanone. myo-Inositol + NAD+ <=> 2,4,6/3,5-Pentahydroxycyclohexanone + NADH + H+ (R01183, EC 1.1.1.18). Catalysed by myo-inositol 2-dehydrogenase / D-chiro-inositol 1-dehydrogenase: LI98_23010, LI98_23085.
2,4,6/3,5-Pentahydroxycyclohexanone <=> 3D-3,5/4-Trihydroxycyclohexane-1,2-dione. 2,4,6/3,5-Pentahydroxycyclohexanone <=> 3D-3,5/4-Trihydroxycyclohexane-1,2-dione + H2O (R02782, EC 4.2.1.44). Catalysed by inosose dehydratase: LI98_23015, LI98_23080.
3D-3,5/4-Trihydroxycyclohexane-1,2-dione <=> 5-Deoxy-D-glucuronate. 3D-3,5/4-Trihydroxycyclohexane-1,2-dione + H2O <=> 5-Deoxy-D-glucuronate (R08603, EC 3.7.1.22). Catalysed by 3D-(3,5/4)-trihydroxycyclohexane-1,2-dione acylhydrolase (decyclizing): LI98_23075.
5-Deoxy-D-glucuronate <=> 2-Deoxy-5-keto-D-gluconic acid (R08503, EC 5.3.1.30). Catalysed by 5-deoxy-glucuronate isomerase: LI98_23070.
1-Phosphatidyl-D-myo-inositol <=> Phosphatidyl-myo-inositol monomannoside. GDP-D-mannose + 1-Phosphatidyl-D-myo-inositol <=> GDP + Phosphatidyl-myo-inositol monomannoside (R12038, EC 2.4.1.345). Catalysed by phosphatidyl-myo-inositol alpha-mannosyltransferase: LI98_14615.
Triacylated phosphatidyl-myo-inositol monomannoside <=> Triacylated phosphatidyl-myo-inositol dimannoside. GDP-D-mannose + Triacylated phosphatidyl-myo-inositol monomannoside <=> GDP + Triacylated phosphatidyl-myo-inositol dimannoside (R12041, EC 2.4.1.346). Catalysed by phosphatidyl-myo-inositol dimannoside synthase: LI98_21100.
Phosphatidyl-myo-inositol monomannoside <=> Phosphatidyl-myo-inositol dimannoside. GDP-D-mannose + Phosphatidyl-myo-inositol monomannoside <=> GDP + Phosphatidyl-myo-inositol dimannoside (R12040, EC 2.4.1.346). Catalysed by phosphatidyl-myo-inositol dimannoside synthase: LI98_21100.
Menaquinone <=> Menaquinol. Menaquinone + H+ + NADH <=> Menaquinol + NAD+ (R02964, EC 1.6.5.2). Catalysed by NAD(P)H dehydrogenase (quinone): LI98_01425, LI98_27525; NAD(P)H dehydrogenase (quinone): LI98_11815, LI98_20720.
4-Hydroxybenzoate <=> 4-Hydroxybenzaldehyde. 4-Hydroxybenzaldehyde + NAD+ + H2O <=> 4-Hydroxybenzoate + NADH + H+ (R01293, EC 1.2.1.28). Catalysed by benzaldehyde dehydrogenase (NAD): LI98_20660.
2-Polyprenyl-6-methoxy-1,4-benzoquinone <=> 2-Polyprenyl-3-methyl-6-methoxy-1,4-benzoquinone. 2-Polyprenyl-6-methoxy-1,4-benzoquinone + S-Adenosyl-L-methionine <=> 2-Polyprenyl-3-methyl-6-methoxy-1,4-benzoquinone + S-Adenosyl-L-homocysteine (R08774). Catalysed by demethylmenaquinone methyltransferase / 2-methoxy-6-polyprenyl-1,4-benzoquinol methylase: LI98_05545.
Links Ubiquinol and Ubiquinone. 2 Ubiquinol + Oxygen + 4 H+ <=> 2 Ubiquinone + 2 H2O + 4 H+ (R11325, EC 7.1.1.7). Catalysed by cytochrome bd ubiquinol oxidase subunit I: LI98_16085, LI98_27725; cytochrome bd ubiquinol oxidase subunit II: LI98_16080, LI98_27730.
meso-2,6-Diaminoheptanedioate <=> UDP-N-acetylmuramoyl-L-alanyl-gamma-D-glutamyl-meso-2,6-diaminopimelate. ATP + UDP-N-acetylmuramoyl-L-alanyl-D-glutamate + meso-2,6-Diaminoheptanedioate <=> ADP + Orthophosphate + UDP-N-acetylmuramoyl-L-alanyl-gamma-D-glutamyl-meso-2,6-diaminopimelate (R02788, EC 6.3.2.13). Catalysed by UDP-N-acetylmuramoyl-L-alanyl-D-glutamate--2,6-diaminopimelate ligase: LI98_20990.
UDP-N-acetylmuramoyl-L-alanyl-gamma-D-glutamyl-meso-2,6-diaminopimelate <=> UDP-N-acetylmuramoyl-L-alanyl-D-glutamyl-6-carboxy-L-lysyl-D-alanyl-D-alanine. ATP + UDP-N-acetylmuramoyl-L-alanyl-gamma-D-glutamyl-meso-2,6-diaminopimelate + D-Alanyl-D-alanine <=> ADP + Orthophosphate + UDP-N-acetylmuramoyl-L-alanyl-D-glutamyl-6-carboxy-L-lysyl-D-alanyl-D-alanine (R04617, EC 6.3.2.10). Catalysed by UDP-N-acetylmuramoyl-tripeptide--D-alanyl-D-alanine ligase: LI98_20985.
UDP-N-acetylmuramoyl-L-alanyl-D-glutamyl-6-carboxy-L-lysyl-D-alanyl-D-alanine <=> Undecaprenyl-diphospho-N-acetylmuramoyl-L-alanyl-D-glutamyl-meso-2,6-diaminopimeloyl-D-alanyl-D-alanine. UDP-N-acetylmuramoyl-L-alanyl-D-glutamyl-6-carboxy-L-lysyl-D-alanyl-D-alanine + di-trans,poly-cis-Undecaprenyl phosphate <=> UMP + Undecaprenyl-diphospho-N-acetylmuramoyl-L-alanyl-D-glutamyl-meso-2,6-diaminopimeloyl-D-alanyl-D-alanine (R05630, EC 2.7.8.13). Catalysed by phospho-N-acetylmuramoyl-pentapeptide-transferase: LI98_20980.
Undecaprenyl-diphospho-N-acetylmuramoyl-L-alanyl-D-glutamyl-meso-2,6-diaminopimeloyl-D-alanyl-D-alanine <=> Undecaprenyl-diphospho-N-acetylmuramoyl-(N-acetylglucosamine)-L-alanyl-D-glutamyl-meso-2,6-diaminopimeloyl-D-alanyl-D-alanine. Undecaprenyl-diphospho-N-acetylmuramoyl-L-alanyl-D-glutamyl-meso-2,6-diaminopimeloyl-D-alanyl-D-alanine + UDP-N-acetyl-alpha-D-glucosamine <=> Undecaprenyl-diphospho-N-acetylmuramoyl-(N-acetylglucosamine)-L-alanyl-D-glutamyl-meso-2,6-diaminopimeloyl-D-alanyl-D-alanine + UDP (R05032, EC 2.4.1.227). Catalysed by UDP-N-acetylglucosamine--N-acetylmuramyl-(pentapeptide) pyrophosphoryl-undecaprenol N-acetylglucosamine transferase: LI98_20965.
UDP-glucose <=> D-Glucose 1-phosphate. UDP-glucose + H2O <=> UMP + D-Glucose 1-phosphate (R00287, EC 3.6.1.9). Catalysed by nucleoside triphosphate diphosphatase: LI98_26805.
Sucrose <=> D-Glucose + D-Fructose. Sucrose + H2O <=> D-Fructose + D-Glucose (R00801, EC 3.2.1.20). Catalysed by alpha-glucosidase: LI98_23230.
alpha,alpha-Trehalose <=> D-Glucose. alpha,alpha-Trehalose + H2O <=> 2 D-Glucose (R00010, EC 3.2.1.28). Catalysed by alpha,alpha-trehalase: LI98_22450.
UDP-glucose <=> alpha,alpha'-Trehalose 6-phosphate. UDP-glucose + alpha-D-Glucose 6-phosphate <=> UDP + alpha,alpha'-Trehalose 6-phosphate (R02737, EC 2.4.1.15). Catalysed by trehalose 6-phosphate synthase: LI98_29145.
alpha,alpha'-Trehalose 6-phosphate <=> alpha,alpha-Trehalose. alpha,alpha'-Trehalose 6-phosphate + H2O <=> alpha,alpha-Trehalose + Orthophosphate (R02778, EC 3.1.3.12). Catalysed by trehalose 6-phosphate phosphatase: LI98_29885.
Cellobiose <=> D-Glucose. Cellobiose + H2O <=> 2 D-Glucose (R00306, EC 3.2.1.21). Catalysed by beta-glucosidase: LI98_12725; beta-glucosidase: LI98_25445.
Cellulose <=> Cellodextrin. Cellulose + H2O <=> Cellulose + Cellodextrin (R11307, EC 3.2.1.4). Catalysed by endoglucanase: LI98_33370.
Cellodextrin <=> Cellobiose. Cellodextrin + (n-2) H2O <=> (n-2) D-Glucose + Cellobiose (R02887, EC 3.2.1.21). Catalysed by beta-glucosidase: LI98_12725; beta-glucosidase: LI98_25445.
Cellodextrin <=> Cellobiose (R11308, EC 3.2.1.4). Catalysed by endoglucanase: LI98_33370.
beta-D-Glucoside <=> D-Glucose. beta-D-Glucoside + H2O <=> D-Glucose + ROH (R03527, EC 3.2.1.21). Catalysed by beta-glucosidase: LI98_12725; beta-glucosidase: LI98_25445.
D-Glucuronolactone <=> D-Glucarate. D-Glucuronolactone + NAD+ + 2 H2O <=> D-Glucarate + NADH + H+ (R02957, EC 1.2.1.3). Catalysed by aldehyde dehydrogenase (NAD+): LI98_01550, LI98_01635, LI98_02255, LI98_11145, LI98_12705, LI98_14340, LI98_16865, LI98_23745, LI98_28985.
D-Glucarate <=> 5-Dehydro-4-deoxy-D-glucarate. D-Glucarate <=> 5-Dehydro-4-deoxy-D-glucarate + H2O (R02752, EC 4.2.1.40). Catalysed by glucarate dehydratase: gudD (LI98_30260), LI98_30335, LI98_33965.
5-Dehydro-4-deoxy-D-glucarate <=> 2,5-Dioxopentanoate. 5-Dehydro-4-deoxy-D-glucarate <=> 2,5-Dioxopentanoate + H2O + CO2 (R02279, EC 4.2.1.41). Catalysed by 5-dehydro-4-deoxyglucarate dehydratase: LI98_30340.
2,5-Dioxopentanoate <=> 2-Oxoglutarate. 2,5-Dioxopentanoate + NAD+ + H2O <=> 2-Oxoglutarate + NADH + H+ (R11768, EC 1.2.1.-). Catalysed by alpha-ketoglutaric semialdehyde dehydrogenase: LI98_05765, LI98_07300, LI98_33060.
D-Glucarate <=> 2-Dehydro-3-deoxy-D-glucarate. D-Glucarate <=> 2-Dehydro-3-deoxy-D-glucarate + H2O (R08056, EC 4.2.1.40). Catalysed by glucarate dehydratase: gudD, LI98_30335, LI98_33965.
L-Xylulose <=> L-Xylulose 1-phosphate. ATP + L-Xylulose <=> ADP + L-Xylulose 1-phosphate (R01902, EC 2.7.1.5). Catalysed by rhamnulokinase: LI98_02940.
L-Arabinose <=> L-Ribulose (R01761, EC 5.3.1.4). Catalysed by L-arabinose isomerase: LI98_08565.
O-Succinyl-L-homoserine <=> 2-Oxobutanoate. O-Succinyl-L-homoserine + H2O <=> 2-Oxobutanoate + Succinate + Ammonia (R00999, EC 2.5.1.48). Catalysed by cystathionine gamma-synthase: LI98_26050.
O-Succinyl-L-homoserine <=> L-Homocysteine. O-Succinyl-L-homoserine + Hydrogen sulfide <=> L-Homocysteine + Succinate (R01288, EC 2.5.1.48, 2.5.1.-). Catalysed by cystathionine gamma-synthase: LI98_26050; O-succinylhomoserine sulfhydrylase: LI98_03820.
Toluate <=> cis-1,2-Dihydroxy-4-methylcyclohexa-3,5-diene-1-carboxylate. Toluate + Oxygen + NADPH + H+ <=> cis-1,2-Dihydroxy-4-methylcyclohexa-3,5-diene-1-carboxylate + NADP+ (R05291, EC 1.14.12.-). Catalysed by benzoate/toluate 1,2-dioxygenase subunit alpha: LI98_09525; benzoate/toluate 1,2-dioxygenase subunit beta: LI98_09520; benzoate/toluate 1,2-dioxygenase reductase component: LI98_09515.
Indole-3-acetaldehyde <=> Indole-3-acetate. Indole-3-acetaldehyde + NAD+ + H2O <=> Indole-3-acetate + NADH + H+ (R02678, EC 1.2.1.3). Catalysed by aldehyde dehydrogenase (NAD+): LI98_01550, LI98_01635, LI98_02255, LI98_11145, LI98_12705, LI98_14340, LI98_16865, LI98_23745, LI98_28985.
(Indol-3-yl)acetamide <=> Indole-3-acetate. (Indol-3-yl)acetamide + H2O <=> Indole-3-acetate + Ammonia (R03096, EC 3.5.1.4). Catalysed by amidase: LI98_02400, LI98_12555, LI98_17450, LI98_19730, LI98_22235, LI98_32990.
(Indol-3-yl)acetamide <=> 3-Indoleacetonitrile. (Indol-3-yl)acetamide <=> 3-Indoleacetonitrile + H2O (R04020, EC 4.2.1.84). Catalysed by nitrile hydratase subunit alpha: LI98_01890; nitrile hydratase subunit beta: LI98_01885.
3-Indoleacetonitrile <=> Indole-3-acetate. 3-Indoleacetonitrile + 2 H2O <=> Indole-3-acetate + Ammonia (R03093, EC 3.5.5.1). Catalysed by nitrilase: LI98_05570, LI98_20530, LI98_26565.
3-Oxoadipate <=> 2-Maleylacetate. 3-Oxoadipate + NAD+ <=> 2-Maleylacetate + NADH + H+ (R02988, EC 1.3.1.32). Catalysed by maleylacetate reductase: LI98_33175.
3-Oxoadipate <=> 2-Maleylacetate. 3-Oxoadipate + NADP+ <=> 2-Maleylacetate + NADPH + H+ (R02989, EC 1.3.1.32). Catalysed by maleylacetate reductase: LI98_33175.
3-Hydroxyanthranilate <=> Cinnavalininate. 2 3-Hydroxyanthranilate + 4 Oxygen <=> Cinnavalininate + 2 Superoxide + 2 Hydrogen peroxide + 2 H+ (R02670, EC 1.11.1.21, 1.11.1.6). Catalysed by catalase: LI98_17355, LI98_18435, LI98_30825; catalase-peroxidase: LI98_17230, LI98_18535, LI98_31565.
Nicotinate D-ribonucleotide <=> Nicotinate. Nicotinate D-ribonucleotide + Diphosphate + ADP + Orthophosphate <=> Nicotinate + 5-Phospho-alpha-D-ribose 1-diphosphate + ATP + H2O + H+ (R01724, EC 6.3.4.21). Catalysed by nicotinate phosphoribosyltransferase: LI98_24295.
Nicotinate <=> Nicotinamide. Nicotinamide + H2O <=> Nicotinate + Ammonia (R01268, EC 3.5.1.19). Catalysed by nicotinamidase/pyrazinamidase: LI98_32170.
Nicotinate D-ribonucleotide <=> Deamino-NAD+. Deamino-NAD+ + H2O <=> AMP + Nicotinate D-ribonucleotide (R03004, EC 3.6.1.22, 3.6.1.9). Catalysed by NAD+ diphosphatase: LI98_09720; nucleoside triphosphate diphosphatase: LI98_26805.
Nicotinate D-ribonucleotide <=> Nicotinate D-ribonucleoside. Nicotinate D-ribonucleotide + H2O <=> Nicotinate D-ribonucleoside + Orthophosphate (R03346, EC 3.1.3.5). Catalysed by 5'-nucleotidase: LI98_12200; 5'/3'-nucleotidase: LI98_33710.
Nicotinate D-ribonucleoside <=> Nicotinate. Nicotinate D-ribonucleoside + Orthophosphate <=> Nicotinate + alpha-D-Ribose 1-phosphate + H+ (R02295, EC 2.4.2.1). Catalysed by purine-nucleoside phosphorylase: LI98_08495.
NAD+ <=> NADP+. ATP + NAD+ <=> ADP + NADP+ (R00104, EC 2.7.1.23). Catalysed by NAD+ kinase: ppnK (LI98_18640).
NAD+ <=> NADP+. NADPH + NAD+ <=> NADP+ + NADH (R00112, EC 1.6.1.1). Catalysed by NAD(P) transhydrogenase: LI98_13675.
NAD+ <=> Nicotinamide. NAD+ + Histone N6-acetyl-L-lysine + H2O <=> Nicotinamide + Histone-L-lysine + O-Acetyl-ADP-ribose + H+ (R10633, EC 2.3.1.286). Catalysed by NAD-dependent protein deacetylase/lipoamidase: LI98_25605.
NAD+ <=> Nicotinamide. NAD+ + Protein N6-acetyl-L-lysine + H2O <=> Nicotinamide + Protein lysine + O-Acetyl-ADP-ribose + H+ (R10634, EC 2.3.1.286). Catalysed by NAD-dependent protein deacetylase/lipoamidase: LI98_25605.
NAD+ <=> NADP+. NADPH + NAD+ + H+ <=> NADP+ + NADH + H+ (R13176, EC 7.1.1.1). Catalysed by proton-translocating NAD(P)+ transhydrogenase subunit alpha: LI98_00555, LI98_00760, LI98_00765, LI98_20390; proton-translocating NAD(P)+ transhydrogenase subunit beta: pntB (LI98_00550), LI98_00755, pntB (LI98_20385).
dGDP <=> dGTP. dGTP + Pyruvate <=> dGDP + Phosphoenolpyruvate (R01858, EC 2.7.1.40). Catalysed by pyruvate kinase: LI98_00775, LI98_16055.
dGDP <=> dGMP. ATP + dGMP <=> ADP + dGDP (R02090, EC 2.7.4.8). Catalysed by guanylate kinase: LI98_15190.
dCDP <=> dCMP. ATP + dCMP <=> ADP + dCDP (R01665, EC 2.7.4.25). Catalysed by CMP/dCMP kinase: LI98_18585.
Links Enzyme N6-(lipoyl)lysine + 4-Methyl-2-oxopentanoate and [Dihydrolipoyllysine-residue (2-methylpropanoyl)transferase] S-(3-methylbutanoyl)dihydrolipoyllysine. 4-Methyl-2-oxopentanoate + Enzyme N6-(lipoyl)lysine <=> [Dihydrolipoyllysine-residue (2-methylpropanoyl)transferase] S-(3-methylbutanoyl)dihydrolipoyllysine + CO2 (R01702, EC 1.2.4.4). Catalysed by 2-oxoisovalerate dehydrogenase E1 component subunit alpha: LI98_23310; 2-oxoisovalerate dehydrogenase E1 component subunit beta: LI98_23305; 2-oxoisovalerate dehydrogenase E1 component: LI98_12285.
GDP-mannose <=> GDP-D-mannuronate. GDP-mannose + H2O + 2 NAD+ <=> GDP-D-mannuronate + 2 NADH + 2 H+ (R00880, EC 1.1.1.132). Catalysed by GDP-mannose 6-dehydrogenase: LI98_29470.
L-Alanine <=> Pyruvate. L-Alanine + NAD+ + H2O <=> Pyruvate + Ammonia + NADH + H+ (R00396, EC 1.4.1.1). Catalysed by alanine dehydrogenase: LI98_13240.
L-Alanine <=> D-Alanine (R00401, EC 5.1.1.1). Catalysed by alanine racemase: LI98_07865.
(1R,6S)-1,6-Dihydroxycyclohexa-2,4-diene-1-carboxylate <=> Benzoate. Benzoate + NADPH + H+ + Oxygen <=> (1R,6S)-1,6-Dihydroxycyclohexa-2,4-diene-1-carboxylate + NADP+ (R05622, EC 1.14.12.10). Catalysed by benzoate/toluate 1,2-dioxygenase subunit alpha: LI98_09525; benzoate/toluate 1,2-dioxygenase subunit beta: LI98_09520; benzoate/toluate 1,2-dioxygenase reductase component: LI98_09515.
Formate <=> CO2. Formate + NAD+ <=> H+ + CO2 + NADH (R00519, EC 1.17.1.9). Catalysed by formate dehydrogenase major subunit: LI98_00810, LI98_09215, LI98_09220; formate dehydrogenase iron-sulfur subunit: LI98_00805, LI98_09210; formate dehydrogenase subunit delta: LI98_00815; formate dehydrogenase subunit gamma: LI98_00800.
Formyl-CoA <=> Oxalyl-CoA. Oxalyl-CoA <=> Formyl-CoA + CO2 (R01908, EC 4.1.1.8). Catalysed by oxalyl-CoA decarboxylase: LI98_00790, LI98_26195.
Formyl-CoA + Oxalate <=> Oxalyl-CoA + Formate. Formyl-CoA + Oxalate <=> Formate + Oxalyl-CoA (R07290, EC 2.8.3.16). Catalysed by formyl-CoA transferase: LI98_00795, LI98_00845.
Formate <=> Oxalate. Oxalate <=> Formate + CO2 (R00522, EC 4.1.1.2). Catalysed by oxalate decarboxylase: LI98_11220.
L-Citrulline <=> L-Arginine. L-Arginine + H2O <=> L-Citrulline + Ammonia (R00552, EC 3.5.3.6). Catalysed by arginine deiminase: LI98_07025, LI98_26940.
4-Guanidinobutanamide <=> 4-Guanidinobutanoate. 4-Guanidinobutanamide + H2O <=> 4-Guanidinobutanoate + Ammonia (R03180, EC 3.5.1.4). Catalysed by amidase: LI98_02400, LI98_12555, LI98_17450, LI98_19730, LI98_22235, LI98_32990.
4-Guanidinobutanoate <=> 4-Aminobutanoate. 4-Guanidinobutanoate + H2O <=> 4-Aminobutanoate + Urea (R01990, EC 3.5.3.7). Catalysed by guanidinobutyrase: LI98_17600.
Indole <=> L-Tryptophan. L-Serine + Indole <=> L-Tryptophan + H2O (R00674, EC 4.2.1.20). Catalysed by tryptophan synthase alpha chain: LI98_16025; tryptophan synthase beta chain: LI98_16020; tryptophan synthase beta chain: LI98_16455.
Pyridoxal phosphate <=> Pyridoxamine phosphate. Pyridoxamine phosphate + H2O + Oxygen <=> Pyridoxal phosphate + Ammonia + Hydrogen peroxide (R00277, EC 1.4.3.5). Catalysed by pyridoxamine 5'-phosphate oxidase: LI98_28070.
Pyridoxamine phosphate <=> Pyridoxamine. ATP + Pyridoxamine <=> ADP + Pyridoxamine phosphate (R02493, EC 2.7.1.35). Catalysed by pyridoxine kinase: LI98_02305.
D-Gluconic acid <=> D-Glucono-1,5-lactone. D-Glucono-1,5-lactone + H2O <=> D-Gluconic acid (R01519, EC 3.1.1.17). Catalysed by gluconolactonase: LI98_06345.
D-Gluconic acid <=> 6-Phospho-D-gluconate. ATP + D-Gluconic acid <=> ADP + 6-Phospho-D-gluconate (R01737, EC 2.7.1.12). Catalysed by gluconokinase: LI98_02245.
O-Phospho-L-serine <=> L-Cysteine. O-Phospho-L-serine + Hydrogen sulfide <=> L-Cysteine + Orthophosphate (R07274, EC 2.5.1.47). Catalysed by cysteine synthase: LI98_30680.
Thiamine <=> 5-(2-Hydroxyethyl)-4-methylthiazole + 4-Amino-5-hydroxymethyl-2-methylpyrimidine. Thiamine + H2O <=> 4-Amino-5-hydroxymethyl-2-methylpyrimidine + 5-(2-Hydroxyethyl)-4-methylthiazole + H+ (R02133, EC 3.5.99.2). Catalysed by thiaminase (transcriptional activator TenA): LI98_17315.
4-Amino-5-aminomethyl-2-methylpyrimidine <=> 4-Amino-5-hydroxymethyl-2-methylpyrimidine. 4-Amino-5-aminomethyl-2-methylpyrimidine + H2O <=> 4-Amino-5-hydroxymethyl-2-methylpyrimidine + Ammonia (R09993, EC 3.5.99.2). Catalysed by thiaminase (transcriptional activator TenA): LI98_17315.
Tryptamine <=> Indole-3-acetaldehyde. Tryptamine + H2O + Oxygen <=> Indole-3-acetaldehyde + Ammonia + Hydrogen peroxide (R02173, EC 1.4.3.4). Catalysed by monoamine oxidase: LI98_10150.
Androstenedione <=> Androsta-1,4-diene-3,17-dione. Androstenedione + Acceptor <=> Androsta-1,4-diene-3,17-dione + Reduced acceptor (R09884, EC 1.3.99.4). Catalysed by 3-oxosteroid 1-dehydrogenase: LI98_14270, LI98_14280, LI98_24065, LI98_29385.
Androsta-1,4-diene-3,17-dione <=> 9alpha-Hydroxyandrosta-1,4-diene-3,17-dione. Androsta-1,4-diene-3,17-dione + 2 Reduced ferredoxin + 2 H+ + Oxygen <=> 9alpha-Hydroxyandrosta-1,4-diene-3,17-dione + 2 Oxidized ferredoxin + H2O (R09860, EC 1.14.15.30). Catalysed by 3-ketosteroid 9alpha-monooxygenase subunit A: LI98_14285, LI98_29310; 3-ketosteroid 9alpha-monooxygenase subunit B: LI98_14400, LI98_29865.
3-Hydroxy-9,10-secoandrosta-1,3,5(10)-triene-9,17-dione <=> 3,4-Dihydroxy-9,10-secoandrosta-1,3,5(10)-triene-9,17-dione. 3-Hydroxy-9,10-secoandrosta-1,3,5(10)-triene-9,17-dione + Reduced FMN + Oxygen <=> 3,4-Dihydroxy-9,10-secoandrosta-1,3,5(10)-triene-9,17-dione + FMN + H2O (R09819, EC 1.14.14.12). Catalysed by 3-hydroxy-9,10-secoandrosta-1,3,5(10)-triene-9,17-dione monooxygenase: LI98_10355, LI98_14395, LI98_29860; 3-hydroxy-9,10-secoandrosta-1,3,5(10)-triene-9,17-dione monooxygenase reductase component: LI98_29845.
